Tryptophan metabolism in Streptococcus mutans TCI 191
Subsystem of AGORA2 Streptococcus mutans TCI 191, a genome-scale metabolic model of Streptococcus mutans TCI 191, version 2.01. It holds 15 reactions and 14 genes.

reaction | equation | compartment | EC | gene rule | PMID
5-Hydroxy-L-Tryptophan Decarboxy-Lyase | 5-hydroxy-L-tryptophan + H+ => CO2 + Serotonin | cytosol | 4.1.1.28 | K9I_RS0103050 or WP_002269225.1 | -
5-Hydroxykynurenamine Decarboxy-Lyase | 5-hydroxykynurenine + H+ => 5-Hydroxykynurenamine + CO2 | cytosol | 4.1.1.28 | K9I_RS0103050 or WP_002269225.1 | -
Acetyl Coenzyme A C-Acetyltransferase | 2 Acetyl-CoA <=> Acetoacetyl-CoA + CoA | cytosol | 2.3.1.9 | - | -
anthranilate synthase | chorismate + L-glutamine => anthranilate + L-glutamate + H+ + Pyruvate | cytosol | 4.1.3.27 | K9I_RS0102285 and K9I_RS0102290 | -
anthranilate phosphoribosyltransferase | anthranilate + 5-Phospho-alpha-D-ribose 1-diphosphate => Diphosphate + N-(5-Phospho-D-ribosyl)anthranilate | cytosol | 2.4.2.18 | K9I_RS0102295 or WP_019313113.1 | -
phosphoribosylanthranilate isomerase | N-(5-Phospho-D-ribosyl)anthranilate <=> 1-(2-Carboxyphenylamino)-1-deoxy-D-ribulose 5-phosphate | cytosol | 5.3.1.24 | K9I_RS0102305 | -
indole-3-glycerol-phosphate synthase | 1-(2-Carboxyphenylamino)-1-deoxy-D-ribulose 5-phosphate + H+ => C-(3-Indolyl)-glycerol 3-phosphate + CO2 + H2O | cytosol | 4.1.1.48 | K9I_RS0102300 | -
tryptophan synthase (indoleglycerol phosphate) | C-(3-Indolyl)-glycerol 3-phosphate + L-serine => Glyceraldehyde 3-phosphate + H2O + L-tryptophan | cytosol | 4.2.1.20 | K9I_RS0102315 and K9I_RS0102310 | -
(1S,2R)-1-C-(indol-3-yl)glycerol 3-phosphate | C-(3-Indolyl)-glycerol 3-phosphate <=> Glyceraldehyde 3-phosphate + Indole | cytosol | 4.2.1.20 | K9I_RS0102315 and K9I_RS0102310 | -
tryptophan synthase (indole) | Indole + L-serine => H2O + L-tryptophan | cytosol | 4.2.1.122, 4.2.1.20 | K9I_RS0102310 and K9I_RS0102315 | -
L-Tryptophan Decarboxy-Lyase | H+ + L-tryptophan => CO2 + Tryptamine | cytosol | 4.1.1.28 | K9I_RS0103050 or WP_002269225.1 | -
anthranilate synthase 2 | chorismate + Ammonium => anthranilate + H2O + H+ + Pyruvate | cytosol | 4.1.3.27 | K9I_RS0102290 and K9I_RS0102285 | -
5-(2-Formylethyl)-4,6-dihydroxypicolinate: NADP+ Oxidoreductase | 5-(beta-Formylethyl)-4,6-dihydroxypicolinate + H2O + NADP+ <=> 5-(beta-Carboxyethyl)-4,6-dihydroxypicolinate + 2 H+ + NADPH | cytosol | - | WP_002264294.1 or K9I_RS0104260 | -
5-(2-Formylethyl)-4,6-dihydroxypicolinate: NAD+ Oxidoreductase | 5-(beta-Formylethyl)-4,6-dihydroxypicolinate + H2O + NAD+ <=> 5-(beta-Carboxyethyl)-4,6-dihydroxypicolinate + 2 H+ + NADH | cytosol | - | WP_002264294.1 or K9I_RS0104260 | -
3-Hydroxy-L-glutamate 1-carboxy-lyase | 3-Hydroxy-L-glutamate + H+ <=> 4-Amino-3-hydroxybutanoate + CO2 | cytosol | - | WP_019313031.1 or K9I_RS0100610 | -